AGORA2 Campylobacter coli LMG 23336: Fatty acid synthesis
Organism: Campylobacter coli LMG 23336
100 reactions and 7 genes.

1. 2-methylpropionyl-ACPmalonyl-[acyl-carrier-protein] C-acyltransferase (decarboxylating) (3OAS2M3), EC 2.3.1.41
   2-methylpropionyl-ACP,isobutyryl-ACP + proton + Malonyl-[acyl-carrier protein] -> 4-methyl-3-oxo-pentanoyl-ACP + acyl carrier protein + Carbon dioxide  (cytosol)
   Genes: (CCO76_RS08045 or CCO76_RS07120) and CCO76_RS06020

2. 4-methyl-3-oxo-pentanoyl-ACPNADP+ oxidoreductase (3OAR4M5), EC 1.1.1.100
   4-methyl-3-oxo-pentanoyl-ACP + proton + Nicotinamide adenine dinucleotide phosphate - reduced <-> 4-methyl-3-hydroxy-pentanoyl-ACP + Nicotinamide adenine dinucleotide phosphate  (cytosol)
   Genes: CCO76_RS04100 or CCO76_RS06040

3. acyl-[acyl-carrier-protein] synthetase  (n-C12:0) (AACPS7), EC 6.2.1.20
   acyl carrier protein + ATP + laurate -> AMP + Dodecanoyl-ACP (n-C12:0ACP) + Diphosphate  (cytosol)

4. 3-oxoacyl-[acyl-carrier-protein] synthase (n-C14:0) (3OAS140), EC 2.3.1.41
   Dodecanoyl-ACP (n-C12:0ACP) + proton + Malonyl-[acyl-carrier protein] -> 3-Oxotetradecanoyl-[acyl-carrier protein] + acyl carrier protein + Carbon dioxide  (cytosol)
   Genes: (CCO76_RS08045 or CCO76_RS07120) and CCO76_RS06020

5. 3-oxoacyl-[acyl-carrier-protein] reductase (n-C14:0) (3OAR140), EC 1.1.1.100
   3-Oxotetradecanoyl-[acyl-carrier protein] + proton + Nicotinamide adenine dinucleotide phosphate - reduced <-> (R)-3-Hydroxytetradecanoyl-[acyl-carrier protein] + Nicotinamide adenine dinucleotide phosphate  (cytosol)
   Genes: (CCO76_RS04100 or CCO76_RS06040) or WP_002778432.1

6. 3-hydroxyacyl-[acyl-carrier-protein] dehydratase (n-C14:0) (3HAD140), EC 4.2.1.59
   (R)-3-Hydroxytetradecanoyl-[acyl-carrier protein] -> Water + trans-Tetradec-2-enoyl-[acyl-carrier protein]  (cytosol)

7. enoyl-[acyl-carrier-protein] reductase (NADH) (n-C14:0) (EAR140x), EC 1.3.1.9
   proton + Nicotinamide adenine dinucleotide - reduced + trans-Tetradec-2-enoyl-[acyl-carrier protein] -> Myristoyl-ACP (n-C14:0ACP) + Nicotinamide adenine dinucleotide  (cytosol)
   Genes: CCO76_RS07400

8. 3-oxoacyl-[acyl-carrier-protein] synthase (n-C16:0) (3OAS160), EC 2.3.1.41
   proton + Malonyl-[acyl-carrier protein] + Myristoyl-ACP (n-C14:0ACP) -> 3-Oxohexadecanoyl-[acyl-carrier protein] + acyl carrier protein + Carbon dioxide  (cytosol)
   Genes: CCO76_RS06020 and (CCO76_RS07120 or CCO76_RS08045)

9. 3-oxoacyl-[acyl-carrier-protein] reductase (n-C16:0) (3OAR160), EC 1.1.1.100
   3-Oxohexadecanoyl-[acyl-carrier protein] + proton + Nicotinamide adenine dinucleotide phosphate - reduced <-> R-3-hydroxypalmitoyl-[acyl-carrier protein] + Nicotinamide adenine dinucleotide phosphate  (cytosol)
   Genes: (CCO76_RS04100 or CCO76_RS06040) or WP_002778432.1

10. 3-methylbutanoyl-ACPmalonyl-[acyl-carrier-protein] C-acyltransferase (decarboxylating) (3OAS3M4), EC 2.3.1.41
   3-methylbutanoyl-ACP,isovaleryl-ACP + proton + Malonyl-[acyl-carrier protein] -> 5-methyl-3-oxo-hexanoyl-ACP + acyl carrier protein + Carbon dioxide  (cytosol)
   Genes: CCO76_RS06020 and (CCO76_RS07120 or CCO76_RS08045)

11. 5-methyl-3-oxo-hexanoyl-ACPNADP+ oxidoreductase (3OAR5M6), EC 1.1.1.100
   5-methyl-3-oxo-hexanoyl-ACP + proton + Nicotinamide adenine dinucleotide phosphate - reduced <-> 5-methyl-3-hydroxy-hexanoyl-ACP + Nicotinamide adenine dinucleotide phosphate  (cytosol)
   Genes: CCO76_RS04100 or CCO76_RS06040

12. 5-methyl-3-hydroxy-hexanoyl-ACP hydro-lyase (3HAD5M6), EC 4.2.1.59
   5-methyl-3-hydroxy-hexanoyl-ACP -> 5-methyl-trans-hex-2-enoyl-ACP + Water  (cytosol)

13. 5-methyl-trans-hex-2-enoyl-ACPNAD+ oxidoreductase (A-specific) (EAR5M6x), EC 1.3.1.9
   5-methyl-trans-hex-2-enoyl-ACP + proton + Nicotinamide adenine dinucleotide - reduced -> 5-methyl-hexanoyl-ACP + Nicotinamide adenine dinucleotide  (cytosol)
   Genes: CCO76_RS07400

14. 5-methyl-hexanoyl-ACPmalonyl-[acyl-carrier-protein] C-acyltransferase (decarboxylating) (3OAS5M6), EC 2.3.1.41
   5-methyl-hexanoyl-ACP + proton + Malonyl-[acyl-carrier protein] -> 7-methyl-3-oxo-octanoyl-ACP + acyl carrier protein + Carbon dioxide  (cytosol)
   Genes: (CCO76_RS08045 or CCO76_RS07120) and CCO76_RS06020

15. 7-methyl-3-oxo-octanoyl-ACPNADP+ oxidoreductase (3OAR7M8), EC 1.1.1.100
   7-methyl-3-oxo-octanoyl-ACP + proton + Nicotinamide adenine dinucleotide phosphate - reduced <-> 7-methyl-3-hydroxy-octanoyl-ACP + Nicotinamide adenine dinucleotide phosphate  (cytosol)
   Genes: CCO76_RS04100 or CCO76_RS06040

16. 7-methyl-3-hydroxy-octanoyl-ACP hydro-lyase (3HAD7M8), EC 4.2.1.59
   7-methyl-3-hydroxy-octanoyl-ACP -> 7-methyl-trans-oct-2-enoyl-ACP + Water  (cytosol)

17. 7-methyl-trans-oct-2-enoyl-ACPNAD+ oxidoreductase (A-specific) (EAR7M8x), EC 1.3.1.9
   7-methyl-trans-oct-2-enoyl-ACP + proton + Nicotinamide adenine dinucleotide - reduced -> 7-methyl-octanoyl-ACP + Nicotinamide adenine dinucleotide  (cytosol)
   Genes: CCO76_RS07400

18. 7-methyl-octanoyl-ACPmalonyl-[acyl-carrier-protein] C-acyltransferase (decarboxylating) (3OAS7M8), EC 2.3.1.41
   7-methyl-octanoyl-ACP + proton + Malonyl-[acyl-carrier protein] -> 9-methyl-3-oxo-decanoyl-ACP + acyl carrier protein + Carbon dioxide  (cytosol)
   Genes: CCO76_RS06020 and (CCO76_RS07120 or CCO76_RS08045)

19. 9-methyl-3-oxo-decanoyl-ACPNADP+ oxidoreductase (3OAR9M10), EC 1.1.1.100
   9-methyl-3-oxo-decanoyl-ACP + proton + Nicotinamide adenine dinucleotide phosphate - reduced <-> 9-methyl-3-hydroxy-decanoyl-ACP + Nicotinamide adenine dinucleotide phosphate  (cytosol)
   Genes: CCO76_RS04100 or CCO76_RS06040

20. 9-methyl-3-hydroxy-decanoyl-ACP hydro-lyase (3HAD9M10), EC 4.2.1.59
   9-methyl-3-hydroxy-decanoyl-ACP -> 9-methyl-trans-dec-2-enoyl-ACP + Water  (cytosol)

21. 9-methyl-trans-dec-2-enoyl-ACPNAD+ oxidoreductase (A-specific) (EAR9M10x), EC 1.3.1.9
   9-methyl-trans-dec-2-enoyl-ACP + proton + Nicotinamide adenine dinucleotide - reduced -> 9-methyl-decanoyl-ACP + Nicotinamide adenine dinucleotide  (cytosol)
   Genes: CCO76_RS07400

22. 9-methyl-decanoyl-ACPmalonyl-[acyl-carrier-protein] C-acyltransferase (decarboxylating) (3OAS9M10), EC 2.3.1.41
   9-methyl-decanoyl-ACP + proton + Malonyl-[acyl-carrier protein] -> 11-methyl-3-oxo-dodecanoyl-ACP + acyl carrier protein + Carbon dioxide  (cytosol)
   Genes: CCO76_RS06020 and (CCO76_RS08045 or CCO76_RS07120)

23. 11-methyl-3-oxo-dodecanoyl-ACPNADP+ oxidoreductase (3OAR11M12), EC 1.1.1.100
   11-methyl-3-oxo-dodecanoyl-ACP + proton + Nicotinamide adenine dinucleotide phosphate - reduced <-> 11-methyl-3-hydroxy-dodecanoyl-ACP + Nicotinamide adenine dinucleotide phosphate  (cytosol)
   Genes: CCO76_RS04100 or CCO76_RS06040

24. 11-methyl-3-hydroxy-dodecanoyl-ACP hydro-lyase (3HAD11M12), EC 4.2.1.59
   11-methyl-3-hydroxy-dodecanoyl-ACP -> 11-methyl-trans-dodec-2-enoyl-ACP + Water  (cytosol)

25. 11-methyl-trans-dodec-2-enoyl-ACPNAD+ oxidoreductase (A-specific) (EAR11M12x), EC 1.3.1.9
   11-methyl-trans-dodec-2-enoyl-ACP + proton + Nicotinamide adenine dinucleotide - reduced -> 11-methyl-dodecanoyl-ACP + Nicotinamide adenine dinucleotide  (cytosol)
   Genes: CCO76_RS07400

26. 11-methyl-dodecanoyl-ACPmalonyl-[acyl-carrier-protein] C-acyltransferase (decarboxylating) (3OAS11M12), EC 2.3.1.41
   11-methyl-dodecanoyl-ACP + proton + Malonyl-[acyl-carrier protein] -> 13-methyl-3-oxo-tetra-decanoyl-ACP + acyl carrier protein + Carbon dioxide  (cytosol)
   Genes: (CCO76_RS07120 or CCO76_RS08045) and CCO76_RS06020

27. 13-methyl-3-oxo-tetra-decanoyl-ACPNADP+ oxidoreductase (3OAR13M14), EC 1.1.1.100
   13-methyl-3-oxo-tetra-decanoyl-ACP + proton + Nicotinamide adenine dinucleotide phosphate - reduced <-> 13-methyl-3-hydroxy-tetra-decanoyl-ACP + Nicotinamide adenine dinucleotide phosphate  (cytosol)
   Genes: CCO76_RS04100 or CCO76_RS06040

28. 13-methyl-3-hydroxy-tetra-decanoyl-ACP hydro-lyase (3HAD13M14), EC 4.2.1.59
   13-methyl-3-hydroxy-tetra-decanoyl-ACP -> 13-methyl-trans-tetra-dec-2-enoyl-ACP + Water  (cytosol)

29. 13-methyl-trans-tetra-dec-2-enoyl-ACPNAD+ oxidoreductase (A-specific) (EAR13M14x), EC 1.3.1.9
   13-methyl-trans-tetra-dec-2-enoyl-ACP + proton + Nicotinamide adenine dinucleotide - reduced -> 13-methyl-tetra-decanoyl-ACP + Nicotinamide adenine dinucleotide  (cytosol)
   Genes: CCO76_RS07400

30. 13-methyl-tetra-decanoyl-ACPmalonyl-[acyl-carrier-protein] C-acyltransferase (decarboxylating) (3OAS13M14), EC 2.3.1.41
   13-methyl-tetra-decanoyl-ACP + proton + Malonyl-[acyl-carrier protein] -> 15-methyl-3-oxo-hexa-decanoyl-ACP + acyl carrier protein + Carbon dioxide  (cytosol)
   Genes: (CCO76_RS07120 or CCO76_RS08045) and CCO76_RS06020

31. 15-methyl-3-oxo-hexa-decanoyl-ACPNADP+ oxidoreductase (3OAR15M16), EC 1.1.1.100
   15-methyl-3-oxo-hexa-decanoyl-ACP + proton + Nicotinamide adenine dinucleotide phosphate - reduced <-> 15-methyl-3-hydroxy-hexa-decanoyl-ACP + Nicotinamide adenine dinucleotide phosphate  (cytosol)
   Genes: CCO76_RS06040 or CCO76_RS04100

32. 15-methyl-3-hydroxy-hexa-decanoyl-ACP hydro-lyase (3HAD15M16), EC 4.2.1.59
   15-methyl-3-hydroxy-hexa-decanoyl-ACP -> 15-methyl-trans-hexa-dec-2-enoyl-ACP + Water  (cytosol)

33. 15-methyl-trans-hexa-dec-2-enoyl-ACPNAD+ oxidoreductase (A-specific) (EAR15M16x), EC 1.3.1.9
   15-methyl-trans-hexa-dec-2-enoyl-ACP + proton + Nicotinamide adenine dinucleotide - reduced -> 15-methyl-hexa-decanoyl-ACP + Nicotinamide adenine dinucleotide  (cytosol)
   Genes: CCO76_RS07400

34. 4-methyl-3-oxo-hexanoyl-ACPmalonyl-[acyl-carrier-protein] C-acyltransferase (decarboxylating) (3OAS4M3O6), EC 2.3.1.41
   2-methylbutanoyl-ACP,2-methylbutyryl-ACP + proton + Malonyl-[acyl-carrier protein] -> 4-methyl-3-oxo-hexanoyl-ACP + acyl carrier protein + Carbon dioxide  (cytosol)
   Genes: CCO76_RS06020 and (CCO76_RS08045 or CCO76_RS07120)

35. 4-methyl-3-oxo-hexanoyl-ACPNADP+ oxidoreductase (3OAR4M6), EC 1.1.1.100
   4-methyl-3-oxo-hexanoyl-ACP + proton + Nicotinamide adenine dinucleotide phosphate - reduced <-> 4-methyl-3-hydroxy-hexanoyl-ACP + Nicotinamide adenine dinucleotide phosphate  (cytosol)
   Genes: CCO76_RS06040 or CCO76_RS04100

36. 4-methyl-3-hydroxy-hexanoyl-ACP hydro-lyase (3HAD4M6), EC 4.2.1.59
   4-methyl-3-hydroxy-hexanoyl-ACP -> 4-methyl-trans-hex-2-enoyl-ACP + Water  (cytosol)

37. 4-methyl-trans-hex-2-enoyl-ACPNAD+ oxidoreductase (A-specific) (EAR4M6x), EC 1.3.1.9
   4-methyl-trans-hex-2-enoyl-ACP + proton + Nicotinamide adenine dinucleotide - reduced -> 4-methyl-hexanoyl-ACP + Nicotinamide adenine dinucleotide  (cytosol)
   Genes: CCO76_RS07400

38. 4-methyl-hexanoyl-ACPmalonyl-[acyl-carrier-protein] C-acyltransferase (decarboxylating) (3OAS4M6), EC 2.3.1.41
   4-methyl-hexanoyl-ACP + proton + Malonyl-[acyl-carrier protein] -> 6-methyl-3-oxo-octanoyl-ACP + acyl carrier protein + Carbon dioxide  (cytosol)
   Genes: CCO76_RS06020 and (CCO76_RS07120 or CCO76_RS08045)

39. 6-methyl-3-oxo-octanoyl-ACPNADP+ oxidoreductase (3OAR6M8), EC 1.1.1.100
   6-methyl-3-oxo-octanoyl-ACP + proton + Nicotinamide adenine dinucleotide phosphate - reduced <-> 6-methyl-3-hydroxy-octanoyl-ACP + Nicotinamide adenine dinucleotide phosphate  (cytosol)
   Genes: CCO76_RS06040 or CCO76_RS04100

40. 6-methyl-3-hydroxy-octanoyl-ACP hydro-lyase (3HAD6M8), EC 4.2.1.59
   6-methyl-3-hydroxy-octanoyl-ACP -> 6-methyl-trans-oct-2-enoyl-ACP + Water  (cytosol)

41. 6-methyl-trans-oct-2-enoyl-ACPNAD+ oxidoreductase (A-specific) (EAR6M8x), EC 1.3.1.9
   6-methyl-trans-oct-2-enoyl-ACP + proton + Nicotinamide adenine dinucleotide - reduced -> 6-methyl-octanoyl-ACP + Nicotinamide adenine dinucleotide  (cytosol)
   Genes: CCO76_RS07400

42. 6-methyl-octanoyl-ACPmalonyl-[acyl-carrier-protein] C-acyltransferase (decarboxylating) (3OAS6M8), EC 2.3.1.41
   6-methyl-octanoyl-ACP + proton + Malonyl-[acyl-carrier protein] -> 8-methyl-3-oxo-decanoyl-ACP + acyl carrier protein + Carbon dioxide  (cytosol)
   Genes: (CCO76_RS07120 or CCO76_RS08045) and CCO76_RS06020

43. 8-methyl-3-oxo-decanoyl-ACPNADP+ oxidoreductase (3OAR8M10), EC 1.1.1.100
   8-methyl-3-oxo-decanoyl-ACP + proton + Nicotinamide adenine dinucleotide phosphate - reduced <-> 8-methyl-3-hydroxy-decanoyl-ACP + Nicotinamide adenine dinucleotide phosphate  (cytosol)
   Genes: CCO76_RS06040 or CCO76_RS04100

44. 8-methyl-3-hydroxy-decanoyl-ACP hydro-lyase (3HAD8M10), EC 4.2.1.59
   8-methyl-3-hydroxy-decanoyl-ACP -> 8-methyl-trans-dec-2-enoyl-ACP + Water  (cytosol)

45. 8-methyl-trans-dec-2-enoyl-ACPNAD+ oxidoreductase (A-specific) (EAR8M10x), EC 1.3.1.9
   8-methyl-trans-dec-2-enoyl-ACP + proton + Nicotinamide adenine dinucleotide - reduced -> 8-methyl-decanoyl-ACP + Nicotinamide adenine dinucleotide  (cytosol)
   Genes: CCO76_RS07400

46. 8-methyl-decanoyl-ACPmalonyl-[acyl-carrier-protein] C-acyltransferase (decarboxylating) (3OAS8M10), EC 2.3.1.41
   8-methyl-decanoyl-ACP + proton + Malonyl-[acyl-carrier protein] -> 10-methyl-3-oxo-dodecanoyl-ACP + acyl carrier protein + Carbon dioxide  (cytosol)
   Genes: CCO76_RS06020 and (CCO76_RS08045 or CCO76_RS07120)

47. 10-methyl-3-oxo-dodecanoyl-ACPNADP+ oxidoreductase (3OAR10M12), EC 1.1.1.100
   10-methyl-3-oxo-dodecanoyl-ACP + proton + Nicotinamide adenine dinucleotide phosphate - reduced <-> 10-methyl-3-hydroxy-dodecanoyl-ACP + Nicotinamide adenine dinucleotide phosphate  (cytosol)
   Genes: CCO76_RS06040 or CCO76_RS04100

48. 10-methyl-3-hydroxy-dodecanoyl-ACP hydro-lyase (3HAD10M12), EC 4.2.1.59
   10-methyl-3-hydroxy-dodecanoyl-ACP -> 10-methyl-trans-dodec-2-enoyl-ACP + Water  (cytosol)

49. 10-methyl-trans-dodec-2-enoyl-ACPNAD+ oxidoreductase (A-specific) (EAR10M12x), EC 1.3.1.9
   10-methyl-trans-dodec-2-enoyl-ACP + proton + Nicotinamide adenine dinucleotide - reduced -> 10-methyl-dodecanoyl-ACP + Nicotinamide adenine dinucleotide  (cytosol)
   Genes: CCO76_RS07400

50. 10-methyl-dodecanoyl-ACPmalonyl-[acyl-carrier-protein] C-acyltransferase (decarboxylating) (3OAS10M12), EC 2.3.1.41
   10-methyl-dodecanoyl-ACP + proton + Malonyl-[acyl-carrier protein] -> 12-methyl-3-oxo-tetra-decanoyl-ACP + acyl carrier protein + Carbon dioxide  (cytosol)
   Genes: CCO76_RS06020 and (CCO76_RS07120 or CCO76_RS08045)

51. 12-methyl-3-oxo-tetra-decanoyl-ACPNADP+ oxidoreductase (3OAR12M14), EC 1.1.1.100
   12-methyl-3-oxo-tetra-decanoyl-ACP + proton + Nicotinamide adenine dinucleotide phosphate - reduced <-> 12-methyl-3-hydroxy-tetra-decanoyl-ACP + Nicotinamide adenine dinucleotide phosphate  (cytosol)
   Genes: CCO76_RS04100 or CCO76_RS06040

52. 12-methyl-3-hydroxy-tetra-decanoyl-ACP hydro-lyase (3HAD12M14), EC 4.2.1.59
   12-methyl-3-hydroxy-tetra-decanoyl-ACP -> 12-methyl-trans-tetra-dec-2-enoyl-ACP + Water  (cytosol)

53. 12-methyl-trans-tetra-dec-2-enoyl-ACPNAD+ oxidoreductase (A-specific) (EAR12M14x), EC 1.3.1.9
   12-methyl-trans-tetra-dec-2-enoyl-ACP + proton + Nicotinamide adenine dinucleotide - reduced -> 12-methyl-tetra-decanoyl-ACP + Nicotinamide adenine dinucleotide  (cytosol)
   Genes: CCO76_RS07400

54. 12-methyl-tetra-decanoyl-ACPmalonyl-[acyl-carrier-protein] C-acyltransferase (decarboxylating) (3OAS12M14), EC 2.3.1.41
   12-methyl-tetra-decanoyl-ACP + proton + Malonyl-[acyl-carrier protein] -> 14-methyl-3-oxo-hexa-decanoyl-ACP + acyl carrier protein + Carbon dioxide  (cytosol)
   Genes: CCO76_RS06020 and (CCO76_RS08045 or CCO76_RS07120)

55. 14-methyl-3-oxo-hexa-decanoyl-ACPNADP+ oxidoreductase (3OAR14M16), EC 1.1.1.100
   14-methyl-3-oxo-hexa-decanoyl-ACP + proton + Nicotinamide adenine dinucleotide phosphate - reduced <-> 14-methyl-3-hydroxy-hexa-decanoyl-ACP + Nicotinamide adenine dinucleotide phosphate  (cytosol)
   Genes: CCO76_RS04100 or CCO76_RS06040

56. 14-methyl-3-hydroxy-hexa-decanoyl-ACP hydro-lyase (3HAD14M16), EC 4.2.1.59
   14-methyl-3-hydroxy-hexa-decanoyl-ACP -> 14-methyl-trans-hexa-dec-2-enoyl-ACP + Water  (cytosol)

57. 14-methyl-trans-hexa-dec-2-enoyl-ACPNAD+ oxidoreductase (A-specific) (EAR14M16x), EC 1.3.1.9
   14-methyl-trans-hexa-dec-2-enoyl-ACP + proton + Nicotinamide adenine dinucleotide - reduced -> 14-methyl-hexa-decanoyl-ACP + Nicotinamide adenine dinucleotide  (cytosol)
   Genes: CCO76_RS07400

58. 10-methyl-trans-undec-2-enoyl-ACPNAD+ oxidoreductase (A-specific) (EAR10M11x), EC 1.3.1.9
   10-methyl-trans-undec-2-enoyl-ACP + proton + Nicotinamide adenine dinucleotide - reduced -> 10-methyl-undecanoyl-ACP + Nicotinamide adenine dinucleotide  (cytosol)
   Genes: CCO76_RS07400

59. 10-methyl-undecanoyl-ACPmalonyl-[acyl-carrier-protein] C-acyltransferase (decarboxylating) (3OAS10M11), EC 2.3.1.41
   10-methyl-undecanoyl-ACP + proton + Malonyl-[acyl-carrier protein] -> 12-methyl-3-oxo-tridecanoyl-ACP + acyl carrier protein + Carbon dioxide  (cytosol)
   Genes: CCO76_RS06020 and (CCO76_RS07120 or CCO76_RS08045)

60. 12-methyl-3-oxo-tridecanoyl-ACPNADP+ oxidoreductase (3OAR12M13), EC 1.1.1.100
   12-methyl-3-oxo-tridecanoyl-ACP + proton + Nicotinamide adenine dinucleotide phosphate - reduced <-> 12-methyl-3-hydroxy-tridecanoyl-ACP + Nicotinamide adenine dinucleotide phosphate  (cytosol)
   Genes: CCO76_RS04100 or CCO76_RS06040

61. 12-methyl-trans-tridec-2-enoyl-ACPNAD+ oxidoreductase (A-specific) (EAR12M13x), EC 1.3.1.9
   12-methyl-trans-tridec-2-enoyl-ACP + proton + Nicotinamide adenine dinucleotide - reduced -> 12-methyl-tridecanoyl-ACP + Nicotinamide adenine dinucleotide  (cytosol)
   Genes: CCO76_RS07400

62. 12-methyl-tridecanoyl-ACPmalonyl-[acyl-carrier-protein] C-acyltransferase (decarboxylating) (3OAS12M13), EC 2.3.1.41
   12-methyl-tridecanoyl-ACP + proton + Malonyl-[acyl-carrier protein] -> 14-methyl-3-oxo-pentadecanoyl-ACP + acyl carrier protein + Carbon dioxide  (cytosol)
   Genes: CCO76_RS06020 and (CCO76_RS08045 or CCO76_RS07120)

63. 14-methyl-3-oxo-pentadecanoyl-ACPNADP+ oxidoreductase (3OAR14M15), EC 1.1.1.100
   14-methyl-3-oxo-pentadecanoyl-ACP + proton + Nicotinamide adenine dinucleotide phosphate - reduced <-> 14-methyl-3-hydroxy-pentadecanoyl-ACP + Nicotinamide adenine dinucleotide phosphate  (cytosol)
   Genes: CCO76_RS06040 or CCO76_RS04100

64. 14-methyl-trans-pentadec-2-enoyl-ACPNAD+ oxidoreductase (A-specific) (EAR14M15x), EC 1.3.1.9
   14-methyl-trans-pentadec-2-enoyl-ACP + proton + Nicotinamide adenine dinucleotide - reduced -> 14-methyl-pentadecanoyl-ACP + Nicotinamide adenine dinucleotide  (cytosol)
   Genes: CCO76_RS07400

65. enoyl-[acyl-carrier-protein] reductase (NADH) (n-C16:0) (EAR160x), EC 1.3.1.9
   proton + Nicotinamide adenine dinucleotide - reduced + trans-Hexadec-2-enoyl-[acyl-carrier protein] -> Nicotinamide adenine dinucleotide + Palmitoyl-ACP (n-C16:0ACP)  (cytosol)
   Genes: CCO76_RS07400

66. 3-oxoacyl-[acyl-carrier-protein] synthase (n-C18:0) (3OAS180), EC 2.3.1.41
   proton + Malonyl-[acyl-carrier protein] + Palmitoyl-ACP (n-C16:0ACP) -> 3-Oxooctadecanoyl-[acyl-carrier protein] + acyl carrier protein + Carbon dioxide  (cytosol)
   Genes: (CCO76_RS07120 or CCO76_RS08045) and CCO76_RS06020

67. 3-oxoacyl-[acyl-carrier-protein] reductase (n-C18:0) (3OAR180), EC 1.1.1.100
   3-Oxooctadecanoyl-[acyl-carrier protein] + proton + Nicotinamide adenine dinucleotide phosphate - reduced <-> (R)-3-Hydroxyoctadecanoyl-[acyl-carrier protein] + Nicotinamide adenine dinucleotide phosphate  (cytosol)
   Genes: CCO76_RS04100 or CCO76_RS06040

68. enoyl-[acyl-carrier-protein] reductase (NADH) (n-C18:0) (EAR180x), EC 1.3.1.9
   proton + Nicotinamide adenine dinucleotide - reduced + trans-octadec-2-enoyl-[acyl-carrier protein] -> Nicotinamide adenine dinucleotide + Octadecanoyl-ACP (n-C18:0ACP)  (cytosol)
   Genes: CCO76_RS07400

69. 4-methyl-trans-pent-2-enoyl-ACPNAD+ oxidoreductase (A-specific) (EAR4M5x), EC 1.3.1.9
   4-methyl-trans-pent-2-enoyl-ACP + proton + Nicotinamide adenine dinucleotide - reduced -> 4-methyl-pentanoyl-ACP + Nicotinamide adenine dinucleotide  (cytosol)
   Genes: CCO76_RS07400

70. 4-methyl-pentanoyl-ACPmalonyl-[acyl-carrier-protein] C-acyltransferase (decarboxylating) (3OAS4M5), EC 2.3.1.41
   4-methyl-pentanoyl-ACP + proton + Malonyl-[acyl-carrier protein] -> 6-methyl-3-oxo-heptanoyl-ACP + acyl carrier protein + Carbon dioxide  (cytosol)
   Genes: CCO76_RS06020 and (CCO76_RS07120 or CCO76_RS08045)

71. 6-methyl-3-oxo-heptanoyl-ACPNADP+ oxidoreductase (3OAR6M7), EC 1.1.1.100
   6-methyl-3-oxo-heptanoyl-ACP + proton + Nicotinamide adenine dinucleotide phosphate - reduced <-> 6-methyl-3-hydroxy-heptanoyl-ACP + Nicotinamide adenine dinucleotide phosphate  (cytosol)
   Genes: CCO76_RS04100 or CCO76_RS06040

72. 6-methyl-trans-hept-2-enoyl-ACPNAD+ oxidoreductase (A-specific) (EAR6M7x), EC 1.3.1.9
   6-methyl-trans-hept-2-enoyl-ACP + proton + Nicotinamide adenine dinucleotide - reduced -> 6-methyl-heptanoyl-ACP + Nicotinamide adenine dinucleotide  (cytosol)
   Genes: CCO76_RS07400

73. 6-methyl-heptanoyl-ACPmalonyl-[acyl-carrier-protein] C-acyltransferase (decarboxylating) (3OAS6M7), EC 2.3.1.41
   6-methyl-heptanoyl-ACP + proton + Malonyl-[acyl-carrier protein] -> 8-methyl-3-oxo-nonanoyl-ACP + acyl carrier protein + Carbon dioxide  (cytosol)
   Genes: CCO76_RS06020 and (CCO76_RS07120 or CCO76_RS08045)

74. 8-methyl-3-oxo-nonanoyl-ACPNADP+ oxidoreductase (3OAR8M9), EC 1.1.1.100
   8-methyl-3-oxo-nonanoyl-ACP + proton + Nicotinamide adenine dinucleotide phosphate - reduced <-> 8-methyl-3-hydroxy-nonanoyl-ACP + Nicotinamide adenine dinucleotide phosphate  (cytosol)
   Genes: CCO76_RS06040 or CCO76_RS04100

75. 8-methyl-trans-non-2-enoyl-ACPNAD+ oxidoreductase (A-specific) (EAR8M9x), EC 1.3.1.9
   8-methyl-trans-non-2-enoyl-ACP + proton + Nicotinamide adenine dinucleotide - reduced -> 8-methyl-nonanoyl-ACP + Nicotinamide adenine dinucleotide  (cytosol)
   Genes: CCO76_RS07400

76. 8-methyl-nonanoyl-ACPmalonyl-[acyl-carrier-protein] C-acyltransferase (decarboxylating) (3OAS8M9), EC 2.3.1.41
   8-methyl-nonanoyl-ACP + proton + Malonyl-[acyl-carrier protein] -> 10-methyl-3-oxo-undecanoyl-ACP + acyl carrier protein + Carbon dioxide  (cytosol)
   Genes: CCO76_RS06020 and (CCO76_RS08045 or CCO76_RS07120)

77. 10-methyl-3-oxo-undecanoyl-ACPNADP+ oxidoreductase (3OAR10M11), EC 1.1.1.100
   10-methyl-3-oxo-undecanoyl-ACP + proton + Nicotinamide adenine dinucleotide phosphate - reduced <-> 10-methyl-3-hydroxy-undecanoyl-ACP + Nicotinamide adenine dinucleotide phosphate  (cytosol)
   Genes: CCO76_RS04100 or CCO76_RS06040

78. Fatty-Acid- Coenzyme A Ligase (Tetradecanoate) (FACOAL140i), EC 6.2.1.3
   ATP + Coenzyme A + tetradecanoate (n-C14:0) -> AMP + Diphosphate + Tetradecanoyl-CoA (n-C14:0CoA)  (cytosol)

79. beta-ketoacyl-ACP synthase (KAS14), EC 2.3.1.41
   Acetyl-ACP + proton + Malonyl-[acyl-carrier protein] -> acyl carrier protein + Acetoacetyl-ACP + Carbon dioxide  (cytosol)
   Genes: (CCO76_RS08045 or CCO76_RS07120) and CCO76_RS06020

80. 3-oxoacyl-[acyl-carrier-protein] reductase (n-C4:0) (3OAR40), EC 1.1.1.100
   Acetoacetyl-ACP + proton + Nicotinamide adenine dinucleotide phosphate - reduced <-> (3R)-3-Hydroxyacyl-[acyl-carrier protein] + Nicotinamide adenine dinucleotide phosphate  (cytosol)
   Genes: (CCO76_RS04100 or CCO76_RS06040) or WP_002778432.1

81. 3-hydroxyacyl-[acyl-carrier-protein] dehydratase (n-C4:0) (3HAD40), EC 4.2.1.59
   (3R)-3-Hydroxyacyl-[acyl-carrier protein] -> But-2-enoyl-[acyl-carrier protein] + Water  (cytosol)

82. enoyl-[acyl-carrier-protein] reductase (NADH) (n-C4:0) (EAR40x), EC 1.3.1.9
   But-2-enoyl-[acyl-carrier protein] + proton + Nicotinamide adenine dinucleotide - reduced -> Butyryl-ACP (n-C4:0ACP) + Nicotinamide adenine dinucleotide  (cytosol)
   Genes: CCO76_RS07400

83. 3-oxoacyl-[acyl-carrier-protein] synthase (n-C6:0) (3OAS60), EC 2.3.1.41
   Butyryl-ACP (n-C4:0ACP) + proton + Malonyl-[acyl-carrier protein] -> 3-Oxohexanoyl-[acyl-carrier protein] + acyl carrier protein + Carbon dioxide  (cytosol)
   Genes: CCO76_RS06020 and (CCO76_RS08045 or CCO76_RS07120)

84. 3-oxoacyl-[acyl-carrier-protein] reductase (n-C6:0) (3OAR60), EC 1.1.1.100
   3-Oxohexanoyl-[acyl-carrier protein] + proton + Nicotinamide adenine dinucleotide phosphate - reduced <-> (R)-3-Hydroxyhexanoyl-[acyl-carrier protein] + Nicotinamide adenine dinucleotide phosphate  (cytosol)
   Genes: (CCO76_RS04100 or CCO76_RS06040) or WP_002778432.1

85. 3-hydroxyacyl-[acyl-carrier-protein] dehydratase (n-C6:0) (3HAD60), EC 4.2.1.59
   (R)-3-Hydroxyhexanoyl-[acyl-carrier protein] -> Water + trans-Hex-2-enoyl-[acyl-carrier protein]  (cytosol)

86. enoyl-[acyl-carrier-protein] reductase (NADH) (n-C6:0) (EAR60x), EC 1.3.1.9
   proton + Nicotinamide adenine dinucleotide - reduced + trans-Hex-2-enoyl-[acyl-carrier protein] -> Hexanoyl-ACP (n-C6:0ACP) + Nicotinamide adenine dinucleotide  (cytosol)
   Genes: CCO76_RS07400

87. 3-oxoacyl-[acyl-carrier-protein] synthase (n-C8:0) (3OAS80), EC 2.3.1.41
   proton + Hexanoyl-ACP (n-C6:0ACP) + Malonyl-[acyl-carrier protein] -> 3-Oxooctanoyl-[acyl-carrier protein] + acyl carrier protein + Carbon dioxide  (cytosol)
   Genes: (CCO76_RS07120 or CCO76_RS08045) and CCO76_RS06020

88. 3-oxoacyl-[acyl-carrier-protein] reductase (n-C8:0) (3OAR80), EC 1.1.1.100
   3-Oxooctanoyl-[acyl-carrier protein] + proton + Nicotinamide adenine dinucleotide phosphate - reduced <-> (R)-3-Hydroxyoctanoyl-[acyl-carrier protein] + Nicotinamide adenine dinucleotide phosphate  (cytosol)
   Genes: (CCO76_RS04100 or CCO76_RS06040) or WP_002778432.1

89. 3-hydroxyacyl-[acyl-carrier-protein] dehydratase (n-C8:0) (3HAD80), EC 4.2.1.59
   (R)-3-Hydroxyoctanoyl-[acyl-carrier protein] -> Water + trans-Oct-2-enoyl-[acyl-carrier protein]  (cytosol)

90. enoyl-[acyl-carrier-protein] reductase (NADH) (n-C8:0) (EAR80x), EC 1.3.1.9
   proton + Nicotinamide adenine dinucleotide - reduced + trans-Oct-2-enoyl-[acyl-carrier protein] -> Nicotinamide adenine dinucleotide + Octanoyl-ACP (n-C8:0ACP)  (cytosol)
   Genes: CCO76_RS07400

91. 3-oxoacyl-[acyl-carrier-protein] synthase (n-C10:0) (3OAS100), EC 2.3.1.41
   proton + Malonyl-[acyl-carrier protein] + Octanoyl-ACP (n-C8:0ACP) -> 3-Oxodecanoyl-[acyl-carrier protein] + acyl carrier protein + Carbon dioxide  (cytosol)
   Genes: CCO76_RS06020 and (CCO76_RS07120 or CCO76_RS08045)

92. 3-oxoacyl-[acyl-carrier-protein] reductase (n-C10:0) (3OAR100), EC 1.1.1.100
   3-Oxodecanoyl-[acyl-carrier protein] + proton + Nicotinamide adenine dinucleotide phosphate - reduced <-> (R)-3-Hydroxydecanoyl-[acyl-carrier protein] + Nicotinamide adenine dinucleotide phosphate  (cytosol)
   Genes: (CCO76_RS06040 or CCO76_RS04100) or WP_002778432.1

93. 3-hydroxyacyl-[acyl-carrier-protein] dehydratase (n-C10:0) (3HAD100), EC 4.2.1.59
   (R)-3-Hydroxydecanoyl-[acyl-carrier protein] -> Water + trans-Dec-2-enoyl-[acyl-carrier protein]  (cytosol)

94. enoyl-[acyl-carrier-protein] reductase (NADH) (n-C10:0) (EAR100x), EC 1.3.1.9
   proton + Nicotinamide adenine dinucleotide - reduced + trans-Dec-2-enoyl-[acyl-carrier protein] -> Decanoyl-ACP (n-C10:0ACP) + Nicotinamide adenine dinucleotide  (cytosol)
   Genes: CCO76_RS07400

95. 3-oxoacyl-[acyl-carrier-protein] synthase (n-C12:0) (3OAS120), EC 2.3.1.41
   Decanoyl-ACP (n-C10:0ACP) + proton + Malonyl-[acyl-carrier protein] -> 3-Oxododecanoyl-[acyl-carrier protein] + acyl carrier protein + Carbon dioxide  (cytosol)
   Genes: CCO76_RS06020 and (CCO76_RS08045 or CCO76_RS07120)

96. 3-oxoacyl-[acyl-carrier-protein] reductase (n-C12:0) (3OAR120), EC 1.1.1.100
   3-Oxododecanoyl-[acyl-carrier protein] + proton + Nicotinamide adenine dinucleotide phosphate - reduced <-> (R)-3-Hydroxydodecanoyl-[acyl-carrier protein] + Nicotinamide adenine dinucleotide phosphate  (cytosol)
   Genes: (CCO76_RS06040 or CCO76_RS04100) or WP_002778432.1

97. 3-hydroxyacyl-[acyl-carrier-protein] dehydratase (n-C12:0) (3HAD120), EC 4.2.1.59
   (R)-3-Hydroxydodecanoyl-[acyl-carrier protein] -> Water + trans-Dodec-2-enoyl-[acyl-carrier protein]  (cytosol)

98. enoyl-[acyl-carrier-protein] reductase (NADH) (n-C12:0) (EAR120x), EC 1.3.1.9
   proton + Nicotinamide adenine dinucleotide - reduced + trans-Dodec-2-enoyl-[acyl-carrier protein] -> Dodecanoyl-ACP (n-C12:0ACP) + Nicotinamide adenine dinucleotide  (cytosol)
   Genes: CCO76_RS07400

99. Fatty acid biosynthesis (n-C18:0) (C180SN)
   Acetoacetyl-ACP + 23 proton + 7 Malonyl-[acyl-carrier protein] + 16 Nicotinamide adenine dinucleotide phosphate - reduced -> 7 acyl carrier protein + 7 Carbon dioxide + 8 Water + 16 Nicotinamide adenine dinucleotide phosphate + Octadecanoyl-ACP (n-C18:0ACP)  (cytosol)

100. Fatty Acid Synthase Polyunsaturated Fatty Acid Biosynthesis (r1314), EC 2.3.1.85
   3-Oxostearoyl-ACP + proton + Nicotinamide adenine dinucleotide phosphate - reduced -> 3-Hydroxystearoyl-ACP + Nicotinamide adenine dinucleotide phosphate  (cytosol)
   Genes: WP_002778432.1